AGORA2 Ruminiclostridium nov ERR1022441: Inositol phosphate metabolism
Organism: Ruminiclostridium nov ERR1022441
3 reactions and 2 genes.

reaction | equation | compartment | EC | gene rule | PMID
5DGCLURI: 5-deoxy-glucuronate isomerase (EC 5.3.1.-) | 5-Deoxy glucuronic acid <-> 2-deoxy-5-keto-D-gluconic acid | cytosol | 5.3.1.30 | ERR1022441.contigs.RAST.CDS.2261 | -
D5KGK: 2-Deoxy-5-Keto-D-gluconate kinase | ATP + 2-deoxy-5-keto-D-gluconic acid -> ADP + 6-phosphonato-5-dehydro-2-deoxy-D-gluconate(3-) + proton | cytosol | 2.7.1.92 | ERR1022441.contigs.RAST.CDS.2261 and unknown gene | -
INS2D: inositol 2 dehydrogenase | myo-inositol + Nicotinamide adenine dinucleotide -> 2-Inosose + proton + Nicotinamide adenine dinucleotide - reduced | cytosol | 1.1.1.18 | ERR1022441.contigs.RAST.CDS.450 | -

Genes: ERR1022441.contigs.RAST.CDS.2261, ERR1022441.contigs.RAST.CDS.450